Central Metabolism in Bacteroides salyersiae WAL 10018 DSM 18765 JCM 12988
Subsystem of EMBL GEMs Bacteroides salyersiae WAL 10018 DSM 18765 JCM 12988, a genome-scale metabolic model of Bacteroides salyersiae WAL 10018 DSM 18765 JCM 12988. It holds 4 reactions and 5 genes.
The model file names no subsystems; reactions are grouped by the subsystem or pathway that their identifiers have in BiGG, VMH, KEGG or MetaCyc, so a group may be only a fragment of its pathway.

1. Inositol 2-dehydrogenase, EC 1.1.1.18
   Myo-Inositol + NAD+ → H+ + NADH + 2-Inosose  (cytosol)
   Genes: RB604_RS12255

2. 3-oxoacid CoA-transferase (Succinyl-CoA: acetoacetate), EC 2.8.3.5
   Acetoacetate + Succinyl-CoA → Acetoacetyl-CoA + Succinate  (cytosol)

3. Fumarate reductase / succinate dehydrogenase (irreversible) (periplasmic, membrane potential dissipating)
   Menaquinone 8 [cytosol] + Succinate [cytosol] + 2 H+ [periplasm] → Fumarate [cytosol] + 2 H+ [cytosol] + Menaquinol 8 [cytosol]
   Genes: RB604_RS03775 and RB604_RS03770 and RB604_RS03765

4. Pyruvate,phosphate dikinase., EC 2.7.9.1
   ATP + Phosphate + Pyruvate → AMP + H+ + Phosphoenolpyruvate + Diphosphate  (cytosol)
   Genes: ppdK

Genes: RB604_RS03775, RB604_RS03770, RB604_RS03765, RB604_RS12255, ppdK